Sulfur relay system - Nostoc sp. ATCC 53789
KEGG pathway nost04122
Organism: Nostoc sp. ATCC 53789 (Prokaryotes > Bacteria > Cyanobacteriota > Nostoc)
Projected from a reference pathway through KEGG orthologs, so not all of it need apply to this organism.
Class: Genetic Information Processing > Folding, sorting and degradation

[Interactions and regulation (reference wiring, genes placed by orthology)]
* nifS/GJB62_23850 [iscS]/GJB62_26210 [iscS] activates GJB62_02735 [TST]/GJB62_15960 [TST]/GJB62_26585 [TST].
* GJB62_06655 [moaD]/GJB62_09410 [moaD] binds moeB/GJB62_06825 [moeB].
* GJB62_06655 [moaD]/GJB62_09410 [moaD] activates GJB62_19780 [MOCS2B].
* nifS/GJB62_23850 [iscS]/GJB62_26210 [iscS] activates moeB/GJB62_06825 [moeB].

[Genes]
* nifS (GJB62_03295): (GenBank) cysteine desulfurase NifS [K04487; EC 2.8.1.7]
* GJB62_23850: aminotransferase class V-fold PLP-dependent enzyme [K04487; EC 2.8.1.7]
* GJB62_26210: aminotransferase class V-fold PLP-dependent enzyme [K04487; EC 2.8.1.7]
* GJB62_02735: sulfurtransferase [K01011; EC 2.8.1.1, 2.8.1.2]
* GJB62_15960: sulfurtransferase [K01011; EC 2.8.1.1, 2.8.1.2]
* GJB62_26585: sulfurtransferase [K01011; EC 2.8.1.1, 2.8.1.2]
* mnmA (GJB62_12300): (GenBank) tRNA 2-thiouridine(34) synthase MnmA [K00566; EC 2.8.1.13]
* GJB62_19780: molybdenum cofactor biosynthesis protein MoaE [K03635; EC 2.8.1.12]
* moaA (GJB62_28310): (GenBank) GTP 3',8-cyclase MoaA [K03639; EC 4.1.99.22]
* GJB62_06655: MoaD family protein [K03636]
* GJB62_09410: molybdopterin synthase sulfur carrier subunit [K03636]
* GJB62_06825: TOMM precursor leader peptide-binding protein [K21029; EC 2.7.7.80]
* moeB (GJB62_28135): (GenBank) molybdopterin-synthase adenylyltransferase MoeB [K21147; EC 2.7.7.80, 2.7.7.-, 2.8.1.11, 2.8.1.-]
* moaC (GJB62_06120): (GenBank) cyclic pyranopterin monophosphate synthase MoaC [K03637; EC 4.6.1.17]
* GJB62_18515: molybdenum cofactor biosynthesis protein [K03638; EC 2.7.7.75]
* thiS (GJB62_20270): (GenBank) thiamine biosynthesis protein ThiS [K03154]
